Valine, Leucine, and Isoleucine Metabolism in an organism or community that the file does not name
Subsystem of iCT646 (ModelSEED/ModelSEEDDatabase), a genome-scale metabolic model of an organism or community that the file does not name. It holds 24 reactions and 14 genes.

reaction | equation | compartment | EC | gene rule | PMID
2-aceto-2-hydroxybutanoate synthase, mitochondrial | H+ + 2-Oxobutanoate + Pyruvate => CO2 + (S)-2-Aceto-2-hydroxybutanoate | mitochondrion | 2.2.1.6 | CTRG_00181 and CTRG_02411 | -
ketol-acid reductoisomerase (2-Aceto-2-hydroxybutanoate), mitochondrial | H+ + (S)-2-Aceto-2-hydroxybutanoate + NADPH => NADP+ + (R)-2,3-Dihydroxy-3-methylpentanoate | mitochondrion | 1.1.1.86 | CTRG_02949 | -
dihydroxy-acid dehydratase (2,3-dihydroxy-3-methylpentanoate), mitochondrial | (R)-2,3-Dihydroxy-3-methylpentanoate => H2O + (S)-3-Methyl-2-oxopentanoate | mitochondrion | 4.2.1.9 | CTRG_06147 | -
isoleucine transaminase, mitochondrial | 2-Oxoglutarate + L-Isoleucine <=> (S)-3-Methyl-2-oxopentanoate + L-Glutamate | mitochondrion | 2.6.1.42 | CTRG_01575 or CTRG_06204 | -
leucine transaminase, mitochondrial | 2-Oxoglutarate + L-Leucine <=> L-Glutamate + 4-Methyl-2-oxopentanoate | mitochondrion | 2.6.1.42 | CTRG_01575 or CTRG_06204 | -
acetolactate synthase, mitochondrial | H+ + 2 Pyruvate => CO2 + (S)-2-Acetolactate | mitochondrion | 2.2.1.6 | CTRG_00181 and CTRG_02411 | -
acetohydroxy acid isomeroreductase, mitochondrial | H+ + (S)-2-Acetolactate + NADPH => NADP+ + (R)-2,3-Dihydroxy-3-methylbutanoate | mitochondrion | 1.1.1.86 | CTRG_02949 | -
dihydroxy-acid dehydratase (2,3-dihydroxy-3-methylbutanoate), mitochondrial | (R)-2,3-Dihydroxy-3-methylbutanoate => H2O + 3-Methyl-2-oxobutanoate | mitochondrion | 4.2.1.9 | CTRG_06147 | -
2-isopropylmalate synthase | H2O + 3-Methyl-2-oxobutanoate + Acetyl-CoA => H+ + 3-Carboxy-3-hydroxy-4-methylpentanoate + CoA | mitochondrion | 2.3.3.13 | CTRG_02008 or CTRG_04291 | -
enoyl-CoA hydratase | H2O + 2-Methylprop-2-enoyl-CoA => (S)-3-Hydroxyisobutyryl-CoA | cytoplasm | 4.2.1.17 | - | -
3-hydroxyisobutyryl-CoA hydrolase | H2O + (S)-3-Hydroxyisobutyryl-CoA => H+ + 3-Hydroxy-2-methylpropanoate + CoA | cytoplasm | 3.1.2.4 | CTRG_04796 | -
3-hydroxyisobutyrate dehydrogenase | NAD+ + 3-Hydroxy-2-methylpropanoate => H+ + NADH + (S)-Methylmalonate semialdehyde | cytoplasm | 1.1.1.31 | CTRG_05388 | -
(S)-Methylmalonate semialdehyde:NAD+ oxidoreductase | NAD+ + CoA + (S)-Methylmalonate semialdehyde => NADH + CO2 + Propanoyl-CoA | cytoplasm | 1.2.1.27 | CTRG_03950 | -
isoleucine transaminase | 2-Oxoglutarate + L-Isoleucine <=> (S)-3-Methyl-2-oxopentanoate + L-Glutamate | cytoplasm | 2.6.1.42 | CTRG_01575 or CTRG_06204 | -
leucine transaminase | 2-Oxoglutarate + L-Leucine <=> 4-Methyl-2-oxopentanoate + L-Glutamate | cytoplasm | 2.6.1.42 | CTRG_01575 or CTRG_06204 | -
valine transaminase | 2-Oxoglutarate + L-Valine <=> 3-Methyl-2-oxobutanoate + L-Glutamate | cytoplasm | 2.6.1.42 | CTRG_01575 or CTRG_06204 | -
2-isopropylmalate synthase | H2O + 3-Methyl-2-oxobutanoate + Acetyl-CoA => H+ + 3-Carboxy-3-hydroxy-4-methylpentanoate + CoA | cytoplasm | 2.3.3.13 | CTRG_02008 or CTRG_04291 | -
2-isopropylmalate hydratase | H2O + 2-Isopropylmaleate <=> 3-Carboxy-3-hydroxy-4-methylpentanoate | cytoplasm | 4.2.1.33 | CTRG_01045 | -
3-isopropylmalate dehydrogenase | NAD+ + 3-Carboxy-2-hydroxy-4-methylpentanoate => H+ + NADH + 3-Carboxy-4-methyl-2-oxopentanoate | cytoplasm | 1.1.1.85 | CTRG_04924 | -
2-Oxo-4-methyl-3-carboxypentanoate decarboxylation | H+ + 3-Carboxy-4-methyl-2-oxopentanoate => CO2 + 4-Methyl-2-oxopentanoate | cytoplasm | 2.6.1.42 | CTRG_01575 | -
3-isopropylmalate dehydratase | 3-Carboxy-2-hydroxy-4-methylpentanoate <=> H2O + 2-Isopropylmaleate | cytoplasm | 4.2.1.33 | CTRG_01045 | -
3-oxoacid CoA-transferase (Succinyl-CoA: acetoacetate) | Acetoacetate + Succinyl-CoA <=> Acetoacetyl-CoA + Succinate | cytoplasm | 2.8.3.5 | CTRG_01733 | -
2-oxo-4-methyl-3-carboxypentanoate decarboxylation | H+ + 3-Carboxy-4-methyl-2-oxopentanoate => CO2 + 4-Methyl-2-oxopentanoate | mitochondrion | 2.6.1.42 | CTRG_01575 or CTRG_06204 | -
valine transaminase, mitochondiral | 2-Oxoglutarate + L-Valine => 3-Methyl-2-oxobutanoate + L-Glutamate | mitochondrion | 2.6.1.42 | CTRG_01575 or CTRG_06204 | -

Genes: CTRG_04796, CTRG_00181, CTRG_02411, CTRG_06147, CTRG_05388, CTRG_01575, CTRG_06204, CTRG_04924, CTRG_01045, CTRG_02008, CTRG_04291, CTRG_02949, CTRG_03950, CTRG_01733